Valine, leucine, and isoleucine metabolism in Salmonella enterica subsp enterica serovar Enteritidis str CDC 2010K 1747
Subsystem of AGORA2 Salmonella enterica subsp enterica serovar Enteritidis str CDC 2010K 1747, a genome-scale metabolic model of Salmonella enterica subsp enterica serovar Enteritidis str CDC 2010K 1747, version 2.01. It holds 31 reactions and 33 genes.

reaction | equation | compartment | EC | gene rule | PMID
acyl-CoA dehydrogenase (Isobutiryl-CoA) | 2 isobutyryl-CoA(4-) + O2 -> 2 2-Methylprop-2-enoyl-CoA + 2 Water | cytosol | 1.3.8.1 | SEEE1747_RS31060 | -
2-Methylpropanoyl-coa[c]:(acceptor) 2,3-oxidoreductase | Flavin adenine dinucleotide oxidized + isobutyryl-CoA(4-) <-> 2-Methylprop-2-enoyl-CoA + Flavin adenine dinucleotide reduced | cytosol | 1.3.8.1, 1.3.8.7, 1.3.99.12 | SEEE1747_RS33145 | -
dihydroxy-acid dehydratase (2,3-dihydroxy-3-methylbutanoate) | (R)-2,3-Dihydroxy-3-methylbutanoate -> 3-methyl-2-oxobutanoate + Water | cytosol | 4.2.1.9 | 885387.3.3436.peg or 885387.3.596.peg | -
3-methyl-2-oxobutanoate synthase | 3-Carboxy-3-hydroxy-4-methylpentanoate + Coenzyme A + proton <-> 3-methyl-2-oxobutanoate + Acetyl-CoA + Water | cytosol | 2.3.3.13, 4.1.3.12 | 885387.3.753.peg | -
Valine Transaminase | 2-Oxoglutarate + L-valine <-> 3-methyl-2-oxobutanoate + L-glutamate | cytosol | 2.6.1.42, 2.6.1.6 | 885387.3.597_18.peg | -
Valine-pyruvate aminotransferase, reversible | Pyruvate + L-valine <-> 3-methyl-2-oxobutanoate + L-alanine | cytosol | 2.6.1.66 | 885387.3.3287.peg | -
Isoleucine Transaminase | 2-Oxoglutarate + L-isoleucine <-> 3-methyl-2-oxopentanoate + L-glutamate | cytosol | 2.6.1.42 | 885387.3.597_18.peg | -
2-oxoisovalerate dehydrogenase (acylating; 3-methyl-2-oxopentanoate) | 3-methyl-2-oxopentanoate + Coenzyme A + Nicotinamide adenine dinucleotide -> 2-methylbutanoyl-CoA(4-) + Carbon dioxide + Nicotinamide adenine dinucleotide - reduced | cytosol | 1.2.1.25 | - | -
(S)-2-methylbutanoyl-coa[c]:acceptor 2,3-oxidoreductase | 2-methylbutanoyl-CoA(4-) + Flavin adenine dinucleotide oxidized <-> 2-methylcrotonoyl-CoA(4-) + Flavin adenine dinucleotide reduced | cytosol | 1.3.8.1, 1.3.8.7, 1.3.99.12 | SEEE1747_RS33145 | -
(S)-2-methylbutanoyl-CoA:oxygen 2,3-oxidoreductase | 2 2-methylbutanoyl-CoA(4-) + O2 -> 2 2-methylcrotonoyl-CoA(4-) + 2 Water | cytosol | 1.3.8.1 | SEEE1747_RS31060 | -
Leucine Transaminase | 2-Oxoglutarate + L-leucine <-> 4-methyl-2-oxopentanoate + L-glutamate | cytosol | 2.6.1.42, 2.6.1.6, 2.6.1.67 | 885387.3.597_18.peg | -
2-oxoisovalerate dehydrogenase (acylating; 4-methyl-2-oxopentaoate) | 4-methyl-2-oxopentanoate + Coenzyme A + Nicotinamide adenine dinucleotide <-> Carbon dioxide + Isovaleryl-CoA + Nicotinamide adenine dinucleotide - reduced | cytosol | 1.2.1.25 | - | -
3 hydroxyisobutyrate dehydrogenase | 3-hydroxy-2-methylpropanoate + Nicotinamide adenine dinucleotide -> 2-methyl-3-oxopropanoate + proton + Nicotinamide adenine dinucleotide - reduced | cytosol | 1.1.1.31 | SEEE1747_RS43685 or SEEE1747_RS32055 | -
(2R,3S)-3-methylmalate:NAD+ oxidoreductase | D-erythro-3-Methylmalate + Nicotinamide adenine dinucleotide -> 2-Oxobutanoate + Carbon dioxide + Nicotinamide adenine dinucleotide - reduced | cytosol | - | 885387.3.754.peg | -
(S)-2-Aceto-2-hydroxybutanoate pyruvate-lyase (carboxylating) | 2-Oxobutanoate + Hydroxy ethyl Thiamin diphosphate <-> (S)-2-Aceto-2-hydroxybutanoate + Thiamine diphosphate | cytosol | 2.2.1.6 | 885387.3.1529_6.peg or 885387.3.1530_7.peg or 885387.3.598_7.peg or 885387.3.599_6.peg or 885387.3.750_7.peg or 885387.3.751_6.peg | -
(S)-2-Aceto-2-hydroxybutanoate isomerase | (S)-2-Aceto-2-hydroxybutanoate <-> (R)-3-Hydroxy-3-methyl-2-oxopentanoate | cytosol | 1.1.1.86, 5.4.99.3 | SEEE1747_RS26930 | -
(R)-2,3-Dihydroxy-3-methylpentanoate:NADP+ oxidoreductase | (R)-2,3-Dihydroxy-3-methylpentanoate + Nicotinamide adenine dinucleotide phosphate <-> (R)-3-Hydroxy-3-methyl-2-oxopentanoate + proton + Nicotinamide adenine dinucleotide phosphate - reduced | cytosol | 1.1.1.86 | SEEE1747_RS26930 | -
ketol-acid reductoisomerase (2-Acetolactate) | (S)-2-Aceto-2-hydroxybutanoate + proton + Nicotinamide adenine dinucleotide phosphate - reduced <-> (R)-2,3-Dihydroxy-3-methylpentanoate + Nicotinamide adenine dinucleotide phosphate | cytosol | 1.1.1.86 | 885387.3.591.peg | -
Dihydroxy-acid dehydratase (2,3-dihydroxy-3-methylpentanoate) | (R)-2,3-Dihydroxy-3-methylpentanoate -> 3-methyl-2-oxopentanoate + Water | cytosol | 4.2.1.9 | 885387.3.3436.peg or 885387.3.596.peg | -
pyruvatethiamin diphosphate acetaldehydetransferase | proton + Pyruvate + Thiamine diphosphate -> Carbon dioxide + Hydroxy ethyl Thiamin diphosphate | cytosol | 2.2.1.6 | SEEE1747_RS31945 or ((SEEE1747_RS27680 or SEEE1747_RS26970 or SEEE1747_RS31320) and (SEEE1747_RS27675 or SEEE1747_RS31325 or SEEE1747_RS26965)) or SEEE1747_RS27490 | -
2-Acetolactate pyruvate-lyase (carboxylating) | (S)-2-Acetolactate + Thiamine diphosphate <-> Hydroxy ethyl Thiamin diphosphate + Pyruvate | cytosol | 2.2.1.6 | 885387.3.1529_6.peg or 885387.3.1530_7.peg or 885387.3.598_7.peg or 885387.3.599_6.peg or 885387.3.750_7.peg or 885387.3.751_6.peg | -
Lipoamide synthase | S-Acetyldihydrolipoamide + Thiamine diphosphate -> Hydroxy ethyl Thiamin diphosphate + lipoamide | cytosol | 1.2.4.1 | SEEE1747_RS27490 | -
3-isopropylmalate dehydrogenase (EC 1.1.1.85) | 3-Carboxy-2-hydroxy-4-methylpentanoate + Nicotinamide adenine dinucleotide <-> 3-Carboxy-4-methyl-2-oxopentanoate + proton + Nicotinamide adenine dinucleotide - reduced | cytosol | 1.1.1.85 | 885387.3.754.peg | -
2-Oxo-4-methyl-3-carboxypentanoate decarboxylation | 3-Carboxy-4-methyl-2-oxopentanoate + proton -> 4-methyl-2-oxopentanoate + Carbon dioxide | cytosol | 1.1.1.85 | - | -
3-isopropylmalate dehydratase | 3-Carboxy-2-hydroxy-4-methylpentanoate <-> 2-Isopropylmaleate + Water | cytosol | 4.2.1.33 | 885387.3.1453_16.peg or 885387.3.1454_15.peg or 885387.3.755_15.peg or 885387.3.756_16.peg | -
2-isopropylmalate hydratase | 2-Isopropylmaleate + Water <-> 3-Carboxy-3-hydroxy-4-methylpentanoate | cytosol | 4.2.1.33 | 885387.3.1453_16.peg or 885387.3.1454_15.peg or 885387.3.755_15.peg or 885387.3.756_16.peg | -
ketol-acid reductoisomerase (2,3-dihydroxy-3-methylbutanoate) | (R)-2,3-Dihydroxy-3-methylbutanoate + Nicotinamide adenine dinucleotide phosphate <-> (S)-2-Acetolactate + proton + Nicotinamide adenine dinucleotide phosphate - reduced | cytosol | 1.1.1.86 | 885387.3.591.peg | -
(S)-2-Acetolactate isomerase | (S)-2-Acetolactate <-> 2-Oxo-3-hydroxyisovalerate | cytosol | 5.4.99.3, 1.1.1.86 | 885387.3.591.peg | -
ketol-acid reductoisomerase (2,3-dihydroxy-3-methylbutanoate) | (R)-2,3-Dihydroxy-3-methylbutanoate + Nicotinamide adenine dinucleotide phosphate <-> 2-Oxo-3-hydroxyisovalerate + proton + Nicotinamide adenine dinucleotide phosphate - reduced | cytosol | 1.1.1.86 | 885387.3.591.peg | -
2-Methylacetyl-CoA thiolase | 2-methylacetoacetyl-CoA(4-) + Coenzyme A -> Acetyl-CoA + Propanoyl-CoA | cytosol | 2.3.1.16 | SEEE1747_RS32050 or SEEE1747_RS43690 | -
methylmalonate-semialdehyde dehydrogenase (propanol) | Coenzyme A + Nicotinamide adenine dinucleotide + Propanal -> proton + Nicotinamide adenine dinucleotide - reduced + Propanoyl-CoA | cytosol | 1.2.1.27 | SEEE1747_RS28385 | -

Genes: SEEE1747_RS26930, SEEE1747_RS33145, 885387.3.753.peg, 885387.3.1529_6.peg, 885387.3.1530_7.peg, 885387.3.598_7.peg, 885387.3.599_6.peg, 885387.3.750_7.peg, 885387.3.751_6.peg, SEEE1747_RS31945, SEEE1747_RS27680, SEEE1747_RS26970, SEEE1747_RS31320, SEEE1747_RS27675, SEEE1747_RS31325, SEEE1747_RS26965, SEEE1747_RS27490, SEEE1747_RS31060, 885387.3.591.peg, 885387.3.3436.peg, 885387.3.596.peg, SEEE1747_RS43685, SEEE1747_RS32055, 885387.3.597_18.peg, 885387.3.754.peg, 885387.3.1453_16.peg, 885387.3.1454_15.peg, 885387.3.755_15.peg, 885387.3.756_16.peg, SEEE1747_RS32050, SEEE1747_RS43690, SEEE1747_RS28385, 885387.3.3287.peg